EMBL GEMs Corynebacterium halotolerans 307 CHAL: Redox Metabolism
Organism: Corynebacterium halotolerans 307 CHAL
8 reactions and 9 genes.
The model file names no subsystems; reactions are grouped by the subsystem or pathway that their identifiers have in BiGG, VMH, KEGG or MetaCyc, so a group may be only a fragment of its pathway.

1. Aldehyde dehydrogenase  formaldehyde  NAD, EC 1.2.1.46
   Formaldehyde + H2O + NAD+ => Formate + 2 H+ + NADH  (cytosol)
   Genes: WP_048741663.1 or WP_048741781.1

2. FORMCOAL
   ATP + CoA + Formate => AMP + Formyl-CoA + Diphosphate  (cytosol)

3. Formyl coa hydrolase, EC 3.1.2.10
   Formyl-CoA + H2O => CoA + Formate + H+  (cytosol)
   Genes: WP_048743784.1

4. BMNMSHS
   Mycothiol (reduced) + Bimane => 2 H+ + Bimane conjugated mycothiol (mtb)  (cytosol)

5. Cys-1D-myo-inositol 2-deoxy-D-glucopyranoside synthase
   ATP + L-Cysteine + 1D-myo-inositol 2-deoxy-D-glucopyranoside => AMP + 2 H+ + Diphosphate + Cys-1D-myo-inositol 2-deoxy-D-glucopyranoside  (cytosol)
   Genes: WP_048743600.1

6. CYTBD2
   2 H+ [cytosol] + Menaquinol 8 [cytosol] + 0.5 O2 [cytosol] => H2O [cytosol] + Menaquinone 8 [cytosol] + 2 H+ [extracellular space]
   Genes: WP_048742516.1 and WP_048742518.1 and WP_048742519.1 and WP_048742555.1

7. MYCTR
   NADP+ + 2 Mycothiol (reduced) <=> H+ + NADPH + Mycothiol (oxidized - dimer)  (cytosol)
   Genes: WP_048744012.1

8. MYCTR2
   Oxidized glutathione + 2 Mycothiol (reduced) <=> 2 Reduced glutathione + Mycothiol (oxidized - dimer)  (cytosol)
   Genes: WP_048744012.1

Genes: WP_048741663.1, WP_048741781.1, WP_048743600.1, WP_048742516.1, WP_048742518.1, WP_048742519.1, WP_048742555.1, WP_048743784.1, WP_048744012.1